One subsystem of output (mishakula-group/BioEMMA_article), a genome-scale metabolic model of an organism or community that the file does not name: 73 reactions and 25 genes.

1. ATP:D-glucose 6-phosphotransferase, EC 2.7.1.1, 2.7.1.2
   D-Glucose + ATP -> H+ + ADP + D-glucose-6-phosphate  (cytosol)
   Genes: BJKHBEAE_00916
   KEGG R00299; MetaNetX MNXR100612

2. D-glucose-6-phosphate aldose-ketose-isomerase, EC 5.3.1.9
   D-glucose-6-phosphate <-> D-fructose-6-phosphate  (cytosol)
   Genes: BJKHBEAE_00894 or BJKHBEAE_01707
   KEGG R00771; MetaNetX MNXR106678

3. D-Fructose 6-phosphate:D-glyceraldehyde-3-phosphate glycolaldehyde transferase, EC 2.2.1.1
   D-fructose-6-phosphate + Glyceraldehyde3-phosphate <-> D-Xylulose5-phosphate + D-Erythrose4-phosphate  (cytosol)
   Genes: BJKHBEAE_01242 or BJKHBEAE_02395
   KEGG R01067; MetaNetX MNXR106812

4. D-Ribulose-5-phosphate 3-epimerase, EC 5.1.3.1
   D-Ribulose5-phosphate <-> D-Xylulose5-phosphate  (cytosol)
   Genes: BJKHBEAE_02721
   KEGG R01529; MetaNetX MNXR104083

5. D-Xylulose 5-phosphate D-glyceraldehyde-3-phosphate-lyase (adding phosphate; acetyl-phosphate-forming), EC 4.1.2.9
   Phosphate + D-Xylulose5-phosphate -> H2O + Acetylphosphate + Glyceraldehyde3-phosphate  (cytosol)
   KEGG R01621; MetaNetX MNXR107093

6. D-Glyceraldehyde-3-phosphate:NAD+ oxidoreductase(phosphorylating), EC 1.2.1.12
   Phosphate + NAD + Glyceraldehyde3-phosphate <-> H+ + NADH + 1,3-Bisphospho-D-glycerate  (cytosol)
   Genes: BJKHBEAE_00209 or BJKHBEAE_02388
   KEGG R01061; MetaNetX MNXR100040

7. ATP:3-phospho-D-glycerate 1-phosphotransferase, EC 2.7.2.3
   ATP + 3-Phosphoglycerate <-> ADP + 1,3-Bisphospho-D-glycerate  (cytosol)
   Genes: BJKHBEAE_02387
   KEGG R01512; MetaNetX MNXR102538

8. 3-phospho-D-glycerate 1,2-phosphomutase, EC 5.4.2.11
   H+ + 1,3-Bisphospho-D-glycerate -> DPG  (cytosol)
   Genes: BJKHBEAE_00648
   KEGG R01662; MetaNetX MNXR107112

9. 2,3-bisphospho-D-glycerate 2-phosphohydrolase, EC 5.4.2.11
   H2O + DPG -> Phosphate + 2 H+ + 3-Phosphoglycerate  (cytosol)
   Genes: BJKHBEAE_00648

10. 2-Phospho-D-glycerate 2,3-phosphomutase, EC 5.4.2.12
   2-Phospho-D-glycerate <-> 3-Phosphoglycerate  (cytosol)
   Genes: BJKHBEAE_00648 or BJKHBEAE_02165
   KEGG R01518; MetaNetX MNXR102547

11. Sedoheptulose-7-phosphate:D-glyceraldehyde-3-phosphate glycolaldehyde transferase, EC 2.2.1.1
   Glyceraldehyde3-phosphate + Sedoheptulose7-phosphate <-> ribose-5-phosphate + D-Xylulose5-phosphate  (cytosol)
   Genes: BJKHBEAE_01242 or BJKHBEAE_02395
   MetaNetX MNXR107105

12. D-ribose-5-phosphate aldose-ketose-isomerase, EC 5.3.1.6
   ribose-5-phosphate <-> D-Ribulose5-phosphate  (cytosol)
   Genes: BJKHBEAE_01778 or BJKHBEAE_02375
   MetaNetX MNXR106809

13. D-ribose-5-phosphate aldose-ketose-isomerase, EC 5.3.1.6
   alpha-D-Ribose 5-phosphate <-> D-Ribulose5-phosphate  (cytosol)
   Genes: BJKHBEAE_01778 or BJKHBEAE_02375

14. sedoheptulose-7-phosphate:D-glyceraldehyde-3-phosphate glycolaldehydetransferase, EC 2.2.1.1
   ribose-5-phosphate + Aminofructose 6-phosphate <-> Sedoheptulose7-phosphate + Iminoerythrose 4-phosphate  (cytosol)
   Genes: BJKHBEAE_01242 or BJKHBEAE_02395
   MetaNetX MNXR110376

15. sedoheptulose-7-phosphate:D-glyceraldehyde-3-phosphate glyceronetransferase, EC 2.2.1.2
   Glyceraldehyde3-phosphate + Sedoheptulose7-phosphate <-> D-fructose-6-phosphate + D-Erythrose4-phosphate  (cytosol)
   Genes: BJKHBEAE_01243 or BJKHBEAE_02317
   KEGG R08575; MetaNetX MNXR112107

16. beta-D-Glucose 6-phosphate ketol-isomerase, EC 5.3.1.9
   beta-D-Glucose 6-phosphate <-> D-fructose-6-phosphate  (cytosol)
   Genes: BJKHBEAE_00894 or BJKHBEAE_01707

17. beta-D-Fructose 6-phosphate:D-glyceraldehyde-3-phosphate glycolaldehyde transferase, EC 2.2.1.1
   Glyceraldehyde3-phosphate + 6-O-phosphonato-beta-D-fructofuranose <-> D-Xylulose5-phosphate + D-Erythrose4-phosphate  (cytosol)
   Genes: BJKHBEAE_01242 or BJKHBEAE_02395

18. D-xylulose-5-phosphate:thiamin diphosphate glycolaldehydetransferase, EC 2.2.1.1
   TPP + D-Xylulose5-phosphate <-> Glyceraldehyde3-phosphate + 2-(1,2-Dihydroxyethyl)-TPP  (cytosol)
   Genes: BJKHBEAE_01242 or BJKHBEAE_02395
   KEGG R06861; MetaNetX MNXR110598

19. Sedoheptulose-7-phosphate:D-glyceraldehyde-3-phosphate glycolaldehyde transferase, EC 2.2.1.1
   Glyceraldehyde3-phosphate + Sedoheptulose7-phosphate <-> D-Xylulose5-phosphate + alpha-D-Ribose 5-phosphate  (cytosol)
   Genes: BJKHBEAE_01242 or BJKHBEAE_02395

20. sedoheptulose-7-phosphate:D-glyceraldehyde-3-phosphate glycolaldehydetransferase, EC 2.2.1.1
   Aminofructose 6-phosphate + alpha-D-Ribose 5-phosphate <-> Sedoheptulose7-phosphate + Iminoerythrose 4-phosphate  (cytosol)
   Genes: BJKHBEAE_01242 or BJKHBEAE_02395

21. D-Sedoheptulose-7-phosphate:thiamin diphosphate glycolaldehydetransferase, EC 2.2.1.1
   TPP + Sedoheptulose7-phosphate <-> ribose-5-phosphate + 2-(1,2-Dihydroxyethyl)-TPP  (cytosol)
   Genes: BJKHBEAE_01242 or BJKHBEAE_02395
   MetaNetX MNXR110600

22. D-Sedoheptulose-7-phosphate:thiamin diphosphate glycolaldehydetransferase, EC 2.2.1.1
   TPP + Sedoheptulose7-phosphate <-> 2-(1,2-Dihydroxyethyl)-TPP + alpha-D-Ribose 5-phosphate  (cytosol)
   Genes: BJKHBEAE_01242 or BJKHBEAE_02395

23. ATP:acetate phosphotransferase, EC 2.7.2.1
   ATP + Acetate <-> ADP + Acetylphosphate  (cytosol)
   Genes: BJKHBEAE_00140 or BJKHBEAE_01008 or BJKHBEAE_01246 or BJKHBEAE_01247 or BJKHBEAE_01921
   KEGG R00315; MetaNetX MNXR95269

24. alpha-D-Glucose 6-phosphate ketol-isomerase, EC 5.3.1.9
   D-glucose-6-phosphate <-> beta-D-Glucose 6-phosphate  (cytosol)
   Genes: BJKHBEAE_00894 or BJKHBEAE_01707

25. 2-phospho-D-glycerate hydro-lyase (phosphoenolpyruvate-forming), EC 4.2.1.11
   2-Phospho-D-glycerate <-> H2O + Phosphoenolpyruvate  (cytosol)
   Genes: BJKHBEAE_00831
   KEGG R00658; MetaNetX MNXR97932

26. ATP:pyruvate 2-O-phosphotransferase, EC 2.7.1.40
   H+ + ADP + Phosphoenolpyruvate -> Pyruvate + ATP  (cytosol)
   Genes: BJKHBEAE_00134 or BJKHBEAE_00313
   KEGG R00200; MetaNetX MNXR103371

27. (S)-Lactate:NAD+ oxidoreductase, EC 1.1.1.27
   NAD + L-Lactate <-> H+ + Pyruvate + NADH  (cytosol)
   Genes: BJKHBEAE_03323 or BJKHBEAE_03324
   KEGG R00703; MetaNetX MNXR101040

28. GTP:pyruvate 2-O-phosphotransferase, EC 2.7.1.40
   H+ + Phosphoenolpyruvate + GDP -> Pyruvate + GTP  (cytosol)
   Genes: BJKHBEAE_00134 or BJKHBEAE_00313
   KEGG R00430; MetaNetX MNXR100460

29. CTP:pyruvate 2-O-phosphotransferase, EC 2.7.1.40
   H+ + Phosphoenolpyruvate + CDP -> Pyruvate + CTP  (cytosol)
   Genes: BJKHBEAE_00134 or BJKHBEAE_00313
   KEGG R00572; MetaNetX MNXR103373

30. UTP:pyruvate 2-O-phosphotransferase, EC 2.7.1.40
   H+ + UDP + Phosphoenolpyruvate -> Pyruvate + UTP  (cytosol)
   Genes: BJKHBEAE_00134 or BJKHBEAE_00313
   KEGG R00659; MetaNetX MNXR103372

31. ITP:pyruvate 2-O-phosphotransferase, EC 2.7.1.40
   H+ + Phosphoenolpyruvate + IDP -> Pyruvate + ITP  (cytosol)
   Genes: BJKHBEAE_00134 or BJKHBEAE_00313
   KEGG R00724; MetaNetX MNXR103374

32. ITP:D-glucose 6-phosphotransferase, EC 2.7.1.1, 2.7.1.2
   D-Glucose + ITP -> H+ + D-glucose-6-phosphate + IDP  (cytosol)
   Genes: BJKHBEAE_00916
   KEGG R00725; MetaNetX MNXR105324

33. ITP:D-fructose 6-phosphotransferase, EC 2.7.1.1, 2.7.1.2
   D-Fructose + ITP -> H+ + IDP + D-fructose-6-phosphate  (cytosol)
   Genes: BJKHBEAE_00916
   KEGG R00876; MetaNetX MNXR106729

34. ITP:D-mannose 6-phosphotransferase, EC 2.7.1.1, 2.7.1.2
   ITP + D-Mannose -> H+ + IDP + D-mannose-6-phosphate  (cytosol)
   Genes: BJKHBEAE_00916
   KEGG R01327; MetaNetX MNXR105328

35. ITP:D-glucosamine 6-phosphotransferase, EC 2.7.1.1, 2.7.1.2
   ITP + GLUM -> H+ + IDP + D-Glucosamine phosphate  (cytosol)
   Genes: BJKHBEAE_00916
   KEGG R01964; MetaNetX MNXR105330

36. ITP:D-hexose 6-phosphotransferase, EC 2.7.1.1, 2.7.1.2
   ITP + D-Hexose -> IDP + D-Hexose 6-phosphate  (cytosol)
   Genes: BJKHBEAE_00916
   KEGG R02849; MetaNetX MNXR107774

37. ITP:D-hexose 6-phosphotransferase, EC 2.7.1.1, 2.7.1.2
   ITP + Sorbitol -> H+ + IDP + Sorbitol 6-phosphate  (cytosol)
   Genes: BJKHBEAE_00916
   KEGG R02867; MetaNetX MNXR107788

38. ITP:D-glucose 6-phosphotransferase, EC 2.7.1.1, 2.7.1.2
   ITP + ALPHA-D-GLUCOSE -> H+ + IDP + 6-O-phosphonato-alpha-D-glucopyranose  (cytosol)
   Genes: BJKHBEAE_00916

39. alpha-D-Glucose 6-phosphate ketol-isomerase, EC 5.3.1.9
   6-O-phosphonato-alpha-D-glucopyranose <-> 6-O-phosphonato-beta-D-fructofuranose  (cytosol)
   Genes: BJKHBEAE_00894 or BJKHBEAE_01707

40. ITP:D-glucose 6-phosphotransferase, EC 2.7.1.1, 2.7.1.2
   beta-D-Glucose + ITP -> H+ + IDP + beta-D-Glucose 6-phosphate  (cytosol)
   Genes: BJKHBEAE_00916

41. ITP:D-fructose 6-phosphotransferase, EC 2.7.1.1, 2.7.1.2
   D-Fructose + ITP -> H+ + IDP + 6-O-phosphonato-beta-D-fructofuranose  (cytosol)
   Genes: BJKHBEAE_00916

42. ITP:D-mannose 6-phosphotransferase, EC 2.7.1.1, 2.7.1.2
   ITP + ALPHA-D-MANNOSE -> H+ + IDP + D-mannose-6-phosphate  (cytosol)
   Genes: BJKHBEAE_00916

43. ITP:D-mannose 6-phosphotransferase, EC 2.7.1.1, 2.7.1.2
   ITP + beta-D-Mannose -> H+ + IDP + D-mannose-6-phosphate  (cytosol)
   Genes: BJKHBEAE_00916

44. ITP:D-glucosamine 6-phosphotransferase, EC 2.7.1.1, 2.7.1.2
   ITP + beta-D-Glucosamine -> H+ + IDP + D-Glucosamine phosphate  (cytosol)
   Genes: BJKHBEAE_00916

45. dATP:pyruvate 2-O-phosphotransferase, EC 2.7.1.40
   H+ + Phosphoenolpyruvate + dADP -> Pyruvate + dATP  (cytosol)
   Genes: BJKHBEAE_00134 or BJKHBEAE_00313
   KEGG R01138; MetaNetX MNXR97145

46. dATP:D-glucose 6-phosphotransferase, EC 2.7.1.1, 2.7.1.2
   D-Glucose + dATP -> H+ + D-glucose-6-phosphate + dADP  (cytosol)
   Genes: BJKHBEAE_00916
   KEGG R01139; MetaNetX MNXR105325

47. dATP:D-fructose 6-phosphotransferase, EC 2.7.1.1, 2.7.1.2
   D-Fructose + dATP -> H+ + D-fructose-6-phosphate + dADP  (cytosol)
   Genes: BJKHBEAE_00916
   KEGG R01140; MetaNetX MNXR106836

48. dATP:D-mannose 6-phosphotransferase, EC 2.7.1.1, 2.7.1.2
   dATP + D-Mannose -> H+ + D-mannose-6-phosphate + dADP  (cytosol)
   Genes: BJKHBEAE_00916
   KEGG R01330; MetaNetX MNXR105329

49. dATP:D-glucosamine 6-phosphotransferase, EC 2.7.1.1, 2.7.1.2
   dATP + GLUM -> H+ + D-Glucosamine phosphate + dADP  (cytosol)
   Genes: BJKHBEAE_00916
   KEGG R01965; MetaNetX MNXR105331

50. dATP:D-hexose 6-phosphotransferase, EC 2.7.1.1, 2.7.1.2
   dATP + D-Hexose -> dADP + D-Hexose 6-phosphate  (cytosol)
   Genes: BJKHBEAE_00916
   KEGG R02850; MetaNetX MNXR107775

51. dATP:D-hexose 6-phosphotransferase, EC 2.7.1.1, 2.7.1.2
   Sorbitol + dATP -> H+ + dADP + Sorbitol 6-phosphate  (cytosol)
   Genes: BJKHBEAE_00916
   KEGG R02868; MetaNetX MNXR107789

52. dATP:D-glucose 6-phosphotransferase, EC 2.7.1.1, 2.7.1.2
   dATP + ALPHA-D-GLUCOSE -> H+ + dADP + 6-O-phosphonato-alpha-D-glucopyranose  (cytosol)
   Genes: BJKHBEAE_00916

53. dATP:D-glucose 6-phosphotransferase, EC 2.7.1.1, 2.7.1.2
   beta-D-Glucose + dATP -> H+ + dADP + beta-D-Glucose 6-phosphate  (cytosol)
   Genes: BJKHBEAE_00916

54. dATP:D-fructose 6-phosphotransferase, EC 2.7.1.1, 2.7.1.2
   D-Fructose + dATP -> H+ + dADP + 6-O-phosphonato-beta-D-fructofuranose  (cytosol)
   Genes: BJKHBEAE_00916

55. dATP:D-mannose 6-phosphotransferase, EC 2.7.1.1, 2.7.1.2
   dATP + ALPHA-D-MANNOSE -> H+ + D-mannose-6-phosphate + dADP  (cytosol)
   Genes: BJKHBEAE_00916

56. dATP:D-mannose 6-phosphotransferase, EC 2.7.1.1, 2.7.1.2
   dATP + beta-D-Mannose -> H+ + D-mannose-6-phosphate + dADP  (cytosol)
   Genes: BJKHBEAE_00916

57. dATP:D-glucosamine 6-phosphotransferase, EC 2.7.1.1, 2.7.1.2
   dATP + beta-D-Glucosamine -> H+ + D-Glucosamine phosphate + dADP  (cytosol)
   Genes: BJKHBEAE_00916

58. dGTP:pyruvate 2-O-phosphotransferase, EC 2.7.1.40
   H+ + Phosphoenolpyruvate + dGDP -> Pyruvate + dGTP  (cytosol)
   Genes: BJKHBEAE_00134 or BJKHBEAE_00313
   KEGG R01858; MetaNetX MNXR95613

59. NTP:pyruvate O2-phosphotransferase, EC 2.7.1.40
   H+ + Phosphoenolpyruvate + NDP -> Pyruvate + NTP  (cytosol)
   Genes: BJKHBEAE_00134 or BJKHBEAE_00313
   KEGG R02320; MetaNetX MNXR107441

60. ATP:D-fructose 6-phosphotransferase, EC 2.7.1.1, 2.7.1.2
   ATP + D-Fructose -> H+ + ADP + D-fructose-6-phosphate  (cytosol)
   Genes: BJKHBEAE_00916
   KEGG R00760; MetaNetX MNXR106668

61. ATP:D-mannose 6-phosphotransferase, EC 2.7.1.1, 2.7.1.2
   ATP + D-Mannose -> H+ + ADP + D-mannose-6-phosphate  (cytosol)
   Genes: BJKHBEAE_00916
   KEGG R01326; MetaNetX MNXR95795

62. ATP:beta-D-glucose 6-phosphotransferase, EC 2.7.1.1, 2.7.1.2
   beta-D-Glucose + ATP -> H+ + ADP + beta-D-Glucose 6-phosphate  (cytosol)
   Genes: BJKHBEAE_00916
   KEGG R01600; MetaNetX MNXR107081

63. ATP:D-glucosamine 6-phosphotransferase, EC 2.7.1.1, 2.7.1.2
   ATP + GLUM -> H+ + ADP + D-Glucosamine phosphate  (cytosol)
   Genes: BJKHBEAE_00916
   KEGG R01961; MetaNetX MNXR100613

64. ATP:D-hexose 6-phosphotransferase, EC 2.7.1.1, 2.7.1.2
   ATP + D-Hexose -> ADP + D-Hexose 6-phosphate  (cytosol)
   Genes: BJKHBEAE_00916
   KEGG R02848; MetaNetX MNXR107773

65. ATP:D-hexose 6-phosphotransferase, EC 2.7.1.1, 2.7.1.2
   ATP + Sorbitol -> H+ + ADP + Sorbitol 6-phosphate  (cytosol)
   Genes: BJKHBEAE_00916
   KEGG R02865; MetaNetX MNXR107786

66. 3-Mercaptolactate:NAD+ oxidoreductase, EC 1.1.1.27
   NAD + 3-Mercaptolactate <-> H+ + NADH + Mercaptopyruvate  (cytosol)
   Genes: BJKHBEAE_03323 or BJKHBEAE_03324
   KEGG R03104; MetaNetX MNXR107949

67. 3-Phospho-D-erythronate hydro-lyase, EC 4.2.1.11
   3-Phospho-D-erythronate <-> H2O + Phosphoenol-4-deoxy-3-tetrulosonate  (cytosol)
   Genes: BJKHBEAE_00831
   KEGG R04206; MetaNetX MNXR108733

68. ATP:D-fructose 6-phosphotransferase, EC 2.7.1.1, 2.7.1.2
   ATP + D-Fructose -> H+ + ADP + 6-O-phosphonato-beta-D-fructofuranose  (cytosol)
   Genes: BJKHBEAE_00916

69. ATP:D-mannose 6-phosphotransferase, EC 2.7.1.1, 2.7.1.2
   ATP + ALPHA-D-MANNOSE -> H+ + ADP + D-mannose-6-phosphate  (cytosol)
   Genes: BJKHBEAE_00916

70. ATP:D-mannose 6-phosphotransferase, EC 2.7.1.1, 2.7.1.2
   ATP + beta-D-Mannose -> H+ + ADP + D-mannose-6-phosphate  (cytosol)
   Genes: BJKHBEAE_00916

71. ATP:alpha-D-glucose 6-phosphotransferase, EC 2.7.1.1, 2.7.1.2
   ATP + ALPHA-D-GLUCOSE -> H+ + ADP + 6-O-phosphonato-alpha-D-glucopyranose  (cytosol)
   Genes: BJKHBEAE_00916

72. ATP:D-glucosamine 6-phosphotransferase, EC 2.7.1.1, 2.7.1.2
   ATP + beta-D-Glucosamine -> H+ + ADP + D-Glucosamine phosphate  (cytosol)
   Genes: BJKHBEAE_00916

73. ATP:D-fructose 6-phosphotransferase, EC 2.7.1.1, 2.7.1.2
   ATP + FRUCTOSE -> H+ + ADP + 6-O-phosphonato-beta-D-fructofuranose  (cytosol)
   Genes: BJKHBEAE_00916

Subsystem: BIFIDOSHUNT2